# Cardiolipin Biosynthesis CL(22:6(4Z,7Z,10Z,13Z,16Z,19Z)/18:0/16:1(9Z)/16:1(9Z)) (SMP0696110)

Organism: Rattus norvegicus
Category: Metabolite Pathway / Metabolic
Propagated by homology from SMP0239261

## Summary
Cardiolipin (CL) is an important component of the inner mitochondrial membrane where it constitutes about 20% of the total lipid composition. It is essential for the optimal function of numerous enzymes that are involved in mitochondrial energy metabolism (Wikipedia). Cardiolipin biosynthesis occurs mainly in the mitochondria, but there also exists an alternative synthesis route for CDP-diacylglycerol that takes place in the endoplasmic reticulum. This second route may supplement this pathway. All membrane-localized enzymes are coloured dark green in the image. First, dihydroxyacetone phosphate (or glycerone phosphate) from glycolysis is used by the cytosolic enzyme glycerol-3-phosphate dehydrogenase [NAD(+)] to synthesize sn-glycerol 3-phosphate. Second, the mitochondrial outer membrane enzyme glycerol-3-phosphate acyltransferase esterifies an acyl-group to the sn-1 position of sn-glycerol 3-phosphate to form 1-acyl-sn-glycerol 3-phosphate (lysophosphatidic acid or LPA). Third, the enzyme 1-acyl-sn-glycerol-3-phosphate acyltransferase converts LPA into phosphatidic acid (PA or 1,2-diacyl-sn-glycerol 3-phosphate) by esterifying an acyl-group to the sn-2 position of the glycerol backbone. PA is then transferred to the inner mitochondrial membrane to continue cardiolipin synthesis. Fourth, magnesium-dependent phosphatidate cytidylyltransferase catalyzes the conversion of PA into CDP-diacylglycerol. Fifth, CDP-diacylglycerol--glycerol-3-phosphate 3-phosphatidyltransferase synthesizes phosphatidylglycerophosphate (PGP). Sixth, phosphatidylglycerophosphatase and protein-tyrosine phosphatase dephosphorylates PGP to form phosphatidylglycerol (PG). Last, cardiolipin synthase catalyzes the synthesis of cardiolipin by transferring a phosphatidyl group from a second CDP-diacylglycerol to PG. It requires a divalent metal cation cofactor.

## References
PMID 15057822, PMID 22673903, PMID 15489334, PMID 15632090